Benzoate degradation - Rossellomorea sp. DA94
KEGG pathway rod00362
Organism: Rossellomorea sp. DA94 (Prokaryotes > Bacteria > Bacilli > Rossellomorea)
Projected from a reference pathway through KEGG orthologs, so not all of it need apply to this organism.
Only part of this genome's gene assignments is listed here.
Class: Metabolism > Xenobiotics biodegradation and metabolism

## Reactions
  Crotonoyl-CoA => (S)-3-Hydroxybutanoyl-CoA. (S)-3-Hydroxybutanoyl-CoA <=> Crotonoyl-CoA + H2O (R03026, EC 4.2.1.17). Catalysed by enoyl-CoA hydratase: P8596_16990.
